Transport in Prevotella pleuritidis JCM 14110
Subsystem of AGORA2 Prevotella pleuritidis JCM 14110, a genome-scale metabolic model of Prevotella pleuritidis JCM 14110, version 2.01. It holds 4 reactions.
Reactions are grouped by the subsystem they have in other AGORA2 strains.

reaction | equation | compartment | EC | gene rule | PMID
LEUPHELAT2tcpp: Transport of L-Leucine and L-Phenylalanine l by Lat2 , periplasmatic | L-leucine [periplasm] + L-phenylalanine [cytoplasm] ⇌ L-leucine [cytoplasm] + L-phenylalanine [periplasm] | several | - | - | -
r1642pp: Amino Acid-Polyamine-Organocation (Apc) Tcdb:2.A.3.8.1, periplasmatic | L-leucine [periplasm] + L-proline [cytoplasm] ⇌ L-leucine [cytoplasm] + L-proline [periplasm] | several | - | - | -
r1645pp: Amino Acid-Polyamine-Organocation (Apc) Tcdb:2.A.3.8.1, periplasmatic | L-leucine [periplasm] + L-threonine [cytoplasm] ⇌ L-leucine [cytoplasm] + L-threonine [periplasm] | several | - | - | -
NCKtpp: Na+/Ca2+-K+ Antiport, periplasmatic | calcium(2+) [periplasm] + potassium [periplasm] + 4 Sodium [cytoplasm] ⇌ calcium(2+) [cytoplasm] + potassium [cytoplasm] + 4 Sodium [periplasm] | several | - | - | -